ecModel_batch (SysBioChalmers/EnzymeConstrained_humanModels): Beta oxidation of phytanic acid (peroxisomal)
Organism: Homo sapiens
44 reactions and 19 genes.

1. (arm) (arm_HMR_3506)
   4,8,12-trimethyltridecanoyl-CoA + O2 → pmet_HMR_3506  (peroxisome)
   Genes: ACOX3 or ACOX1

2. (No1) (HMR_3506No1)
   12.8601 prot_O15254 [extracellular] + pmet_HMR_3506 [peroxisome] → (4R,8R,12R)-trimethyl-(2E)-tridecenoyl-CoA [peroxisome] + H2O2 [peroxisome]
   Genes: ACOX3

3. (No1) (HMR_3508No1)
   (4R,8R,12R)-trimethyl-(2E)-tridecenoyl-CoA [peroxisome] + H2O [peroxisome] + 1.5288e-07 prot_P40939 [extracellular] + 1.5288e-07 prot_Q08426 [extracellular] + 1.5288e-07 prot_O75521 [extracellular] + 1.5288e-07 prot_P42126 [extracellular] → 3(R)-hydroxy-(4R,8R,12R)-trimethyl-tridecanoyl-CoA [peroxisome]
   Genes: HADHA and EHHADH and ECI1 and ECI2

4. (No1) (HMR_3509No1)
   3(R)-hydroxy-(4R,8R,12R)-trimethyl-tridecanoyl-CoA [peroxisome] + NAD+ [peroxisome] + 1.5288e-07 prot_Q08426 [extracellular] + 1.5288e-07 prot_P09110 [extracellular] + 1.5288e-07 prot_P51659 [extracellular] → 3-oxo-(4R,8R,12R)-trimethyl-tridecanoyl-CoA [peroxisome] + H+ [peroxisome] + NADH [peroxisome]
   Genes: ACAA1 and EHHADH and HSD17B4

5. (No1) (HMR_3510No1)
   3-oxo-(4R,8R,12R)-trimethyl-tridecanoyl-CoA [peroxisome] + CoA [peroxisome] + 1.8769e-05 prot_P09110 [extracellular] + 1.8769e-05 prot_Q9ULV0 [extracellular] → (2R,6R,10R)-trimethyl-hendecanoyl-CoA [peroxisome] + acetyl-CoA [peroxisome]
   Genes: ACAA1 and MYO5B

6. (No1) (HMR_3511No1)
   (2R,6R,10R)-trimethyl-hendecanoyl-CoA [peroxisome] + 4.5612e-06 prot_Q9UHK6 [extracellular] → (2S,6R,10R)-trimethyl-hendecanoyl-CoA [peroxisome]
   Genes: AMACR

7. (arm) (arm_HMR_3512)
   (2S,6R,10R)-trimethyl-hendecanoyl-CoA + O2 → pmet_HMR_3512  (peroxisome)
   Genes: ACOX3 or ACOX1

8. (No1) (HMR_3512No1)
   12.8601 prot_O15254 [extracellular] + pmet_HMR_3512 [peroxisome] → (2S,6R,10R)-trimethyl-(2E)-hendecenoyl-CoA [peroxisome] + H2O2 [peroxisome]
   Genes: ACOX3

9. (No1) (HMR_3513No1)
   (2S,6R,10R)-trimethyl-(2E)-hendecenoyl-CoA [peroxisome] + H2O [peroxisome] + 1.5288e-07 prot_P40939 [extracellular] + 1.5288e-07 prot_Q08426 [extracellular] + 1.5288e-07 prot_O75521 [extracellular] + 1.5288e-07 prot_P42126 [extracellular] → 3(R)-hydroxy-(2S,6R,10)-trimethyl-hendecanoyl-CoA [peroxisome]
   Genes: HADHA and EHHADH and ECI1 and ECI2

10. (No1) (HMR_3514No1)
   3(R)-hydroxy-(2S,6R,10)-trimethyl-hendecanoyl-CoA [peroxisome] + NAD+ [peroxisome] + 1.5288e-07 prot_Q08426 [extracellular] + 1.5288e-07 prot_P09110 [extracellular] + 1.5288e-07 prot_P51659 [extracellular] → 3-oxo-(2S,6R,10R)-trimethyl-hendecanoyl-CoA [peroxisome] + H+ [peroxisome] + NADH [peroxisome]
   Genes: ACAA1 and EHHADH and HSD17B4

11. (No2) (HMR_3512No2)
   12.8601 prot_Q15067 [extracellular] + pmet_HMR_3512 [peroxisome] → (2S,6R,10R)-trimethyl-(2E)-hendecenoyl-CoA [peroxisome] + H2O2 [peroxisome]
   Genes: ACOX1

12. (No2) (HMR_3506No2)
   12.8601 prot_Q15067 [extracellular] + pmet_HMR_3506 [peroxisome] → (4R,8R,12R)-trimethyl-(2E)-tridecenoyl-CoA [peroxisome] + H2O2 [peroxisome]
   Genes: ACOX1

13. (No1) (HMR_3480No1)
   AMP [cytosol] + phytanoyl-CoA [cytosol] + PPi [cytosol] + 0.00023148 prot_O14975 [extracellular] → ATP [cytosol] + CoA [cytosol] + phytanic acid [cytosol]
   Genes: SLC27A2

14. (reversible) (No1) (HMR_3480_REVNo1)
   ATP [cytosol] + CoA [cytosol] + phytanic acid [cytosol] + 0.0095785 prot_O14975 [extracellular] → AMP [cytosol] + phytanoyl-CoA [cytosol] + PPi [cytosol]
   Genes: SLC27A2

15. (No1) (HMR_3482No1)
   AMP [peroxisome] + phytanoyl-CoA [peroxisome] + PPi [peroxisome] + 0.00023148 prot_O14975 [extracellular] → ATP [peroxisome] + CoA [peroxisome] + phytanic acid [peroxisome]
   Genes: SLC27A2

16. (reversible) (No1) (HMR_3482_REVNo1)
   ATP [peroxisome] + CoA [peroxisome] + phytanic acid [peroxisome] + 0.0095785 prot_O14975 [extracellular] → AMP [peroxisome] + phytanoyl-CoA [peroxisome] + PPi [peroxisome]
   Genes: SLC27A2

17. (No1) (HMR_3484No1)
   AKG [peroxisome] + O2 [peroxisome] + phytanoyl-CoA [peroxisome] + 9.8666 prot_O14832 [extracellular] → 2-hydroxyphytanoyl-CoA [peroxisome] + CO2 [peroxisome] + succinate [peroxisome]
   Genes: PHYH

18. (No1) (HMR_3486No1)
   2-hydroxyphytanoyl-CoA [peroxisome] + 2.0576e-06 prot_Q9UJ83 [extracellular] → 2(S)-pristanal [peroxisome] + formyl-CoA [peroxisome]
   Genes: HACL1

19. (No1) (HMR_3488No1)
   2(S)-pristanal [peroxisome] + H2O [peroxisome] + NAD+ [peroxisome] + 9.8666 prot_O14832 [extracellular] → (2R,6S,10S)-pristanate [peroxisome] + 2 H+ [peroxisome] + NADH [peroxisome]
   Genes: PHYH

20. (arm) (arm_HMR_3489)
   (2R,6S,10S)-pristanate + ATP + CoA → pmet_HMR_3489  (peroxisome)
   Genes: ACSL4 or ACOT2 or ACSL3 or SLC27A2 or ACSL1 or ACOT4 or ACSL5

21. (No1) (HMR_3489No1)
   0.0095785 prot_O60488 [extracellular] + pmet_HMR_3489 [peroxisome] → (2S)-pristanoyl-CoA [peroxisome] + AMP [peroxisome] + PPi [peroxisome]
   Genes: ACSL4

22. (arm) (arm_HMR_3498)
   (2S)-pristanoyl-CoA + O2 → pmet_HMR_3498  (peroxisome)
   Genes: ACOX3 or ACOX1

23. (No1) (HMR_3498No1)
   12.8601 prot_O15254 [extracellular] + pmet_HMR_3498 [peroxisome] → H2O2 [peroxisome] + trans-2,3-dehydropristanoyl-CoA [peroxisome]
   Genes: ACOX3

24. (No1) (HMR_3501No1)
   H2O [peroxisome] + trans-2,3-dehydropristanoyl-CoA [peroxisome] + 1.5288e-07 prot_P40939 [extracellular] + 1.5288e-07 prot_Q08426 [extracellular] + 1.5288e-07 prot_O75521 [extracellular] + 1.5288e-07 prot_P42126 [extracellular] → 3-hydroxypristanoyl-CoA [peroxisome]
   Genes: HADHA and EHHADH and ECI1 and ECI2

25. (No1) (HMR_3503No1)
   3-hydroxypristanoyl-CoA [peroxisome] + NAD+ [peroxisome] + 1.5288e-07 prot_Q08426 [extracellular] + 1.5288e-07 prot_P09110 [extracellular] + 1.5288e-07 prot_P51659 [extracellular] → 3-ketopristanoyl-CoA [peroxisome] + H+ [peroxisome] + NADH [peroxisome]
   Genes: ACAA1 and EHHADH and HSD17B4

26. (No2) (HMR_3498No2)
   12.8601 prot_Q15067 [extracellular] + pmet_HMR_3498 [peroxisome] → H2O2 [peroxisome] + trans-2,3-dehydropristanoyl-CoA [peroxisome]
   Genes: ACOX1

27. (reversible) (arm) (arm_HMR_3489_REV)
   (2S)-pristanoyl-CoA + AMP + PPi → pmet_HMR_3489_REV  (peroxisome)
   Genes: ACSL4 or ACOT2 or ACSL3 or SLC27A2 or ACSL1 or ACOT4 or ACSL5

28. (reversible) (No1) (HMR_3489_REVNo1)
   0.00023148 prot_O60488 [extracellular] + pmet_HMR_3489_REV [peroxisome] → (2R,6S,10S)-pristanate [peroxisome] + ATP [peroxisome] + CoA [peroxisome]
   Genes: ACSL4

29. (reversible) (No2) (HMR_3489_REVNo2)
   8.4175e-07 prot_P49753 [extracellular] + pmet_HMR_3489_REV [peroxisome] → (2R,6S,10S)-pristanate [peroxisome] + ATP [peroxisome] + CoA [peroxisome]
   Genes: ACOT2

30. (reversible) (No3) (HMR_3489_REVNo3)
   0.00023148 prot_O95573 [extracellular] + pmet_HMR_3489_REV [peroxisome] → (2R,6S,10S)-pristanate [peroxisome] + ATP [peroxisome] + CoA [peroxisome]
   Genes: ACSL3

31. (reversible) (No4) (HMR_3489_REVNo4)
   0.00023148 prot_O14975 [extracellular] + pmet_HMR_3489_REV [peroxisome] → (2R,6S,10S)-pristanate [peroxisome] + ATP [peroxisome] + CoA [peroxisome]
   Genes: SLC27A2

32. (reversible) (No5) (HMR_3489_REVNo5)
   0.00023148 prot_P33121 [extracellular] + pmet_HMR_3489_REV [peroxisome] → (2R,6S,10S)-pristanate [peroxisome] + ATP [peroxisome] + CoA [peroxisome]
   Genes: ACSL1

33. (reversible) (No6) (HMR_3489_REVNo6)
   8.4175e-07 prot_Q8N9L9 [extracellular] + pmet_HMR_3489_REV [peroxisome] → (2R,6S,10S)-pristanate [peroxisome] + ATP [peroxisome] + CoA [peroxisome]
   Genes: ACOT4

34. (reversible) (No7) (HMR_3489_REVNo7)
   0.00023148 prot_Q9ULC5 [extracellular] + pmet_HMR_3489_REV [peroxisome] → (2R,6S,10S)-pristanate [peroxisome] + ATP [peroxisome] + CoA [peroxisome]
   Genes: ACSL5

35. (reversible) (No1) (HMR_3491_REVNo1)
   (2S)-pristanoyl-CoA [peroxisome] + 4.5612e-06 prot_Q9UHK6 [extracellular] → (2R)-pristanoyl-CoA [peroxisome]
   Genes: AMACR

36. (No1) (HMR_3491No1)
   (2R)-pristanoyl-CoA [peroxisome] + 4.5612e-06 prot_Q9UHK6 [extracellular] → (2S)-pristanoyl-CoA [peroxisome]
   Genes: AMACR

37. (No1) (HMR_3493No1)
   (2R)-pristanoyl-CoA [peroxisome] + AMP [peroxisome] + PPi [peroxisome] + 0.00023148 prot_O14975 [extracellular] → ATP [peroxisome] + CoA [peroxisome] + pristanic acid [peroxisome]
   Genes: SLC27A2

38. (reversible) (No1) (HMR_3493_REVNo1)
   ATP [peroxisome] + CoA [peroxisome] + pristanic acid [peroxisome] + 0.0095785 prot_O14975 [extracellular] → (2R)-pristanoyl-CoA [peroxisome] + AMP [peroxisome] + PPi [peroxisome]
   Genes: SLC27A2

39. (No2) (HMR_3489No2)
   8.4175e-07 prot_P49753 [extracellular] + pmet_HMR_3489 [peroxisome] → (2S)-pristanoyl-CoA [peroxisome] + AMP [peroxisome] + PPi [peroxisome]
   Genes: ACOT2

40. (No3) (HMR_3489No3)
   0.0095785 prot_O95573 [extracellular] + pmet_HMR_3489 [peroxisome] → (2S)-pristanoyl-CoA [peroxisome] + AMP [peroxisome] + PPi [peroxisome]
   Genes: ACSL3

41. (No4) (HMR_3489No4)
   0.0095785 prot_O14975 [extracellular] + pmet_HMR_3489 [peroxisome] → (2S)-pristanoyl-CoA [peroxisome] + AMP [peroxisome] + PPi [peroxisome]
   Genes: SLC27A2

42. (No5) (HMR_3489No5)
   0.0095785 prot_P33121 [extracellular] + pmet_HMR_3489 [peroxisome] → (2S)-pristanoyl-CoA [peroxisome] + AMP [peroxisome] + PPi [peroxisome]
   Genes: ACSL1

43. (No6) (HMR_3489No6)
   8.4175e-07 prot_Q8N9L9 [extracellular] + pmet_HMR_3489 [peroxisome] → (2S)-pristanoyl-CoA [peroxisome] + AMP [peroxisome] + PPi [peroxisome]
   Genes: ACOT4

44. (No7) (HMR_3489No7)
   0.0095785 prot_Q9ULC5 [extracellular] + pmet_HMR_3489 [peroxisome] → (2S)-pristanoyl-CoA [peroxisome] + AMP [peroxisome] + PPi [peroxisome]
   Genes: ACSL5

Genes: SLC27A2, PHYH, HACL1, ACSL4, ACOT2, ACSL3, ACSL1, ACOT4, ACSL5, AMACR, ACOX3, ACOX1, HADHA, EHHADH, ECI1, ECI2, ACAA1, HSD17B4, MYO5B